Alanine and Aspartate Metabolism in an organism or community that the file does not name
Subsystem of SRR9205559.asm1 (Gibbons-Lab/2021_microbiome_course_data), a genome-scale metabolic model of an organism or community that the file does not name. It holds 9 reactions and 13 genes.
The model file names no subsystems; reactions are grouped by the subsystem or pathway that their identifiers have in BiGG, VMH, KEGG or MetaCyc, so a group may be only a fragment of its pathway.

reaction | equation | compartment | EC | gene rule | PMID
ALAR: Alanine racemase | L-Alanine <=> D-Alanine | cytosol | 5.1.1.1 | k141_34_38 or k141_4_258 | -
ALATA_L: L-alanine transaminase | 2-Oxoglutarate + L-Alanine <=> L-Glutamate + Pyruvate | cytosol | 2.6.1.2 | k141_55_155 or k141_85_365 or k141_89_6 | -
ASPTA: Aspartate transaminase | 2-Oxoglutarate + L-Aspartate <=> L-Glutamate + Oxaloacetate | cytosol | 2.6.1.1 | k141_55_155 or k141_77_343 or k141_85_365 or k141_89_6 | -
ASNNpp: L-asparaginase | L-Asparagine + H2O => L-Aspartate + Ammonium | periplasm | 3.5.1.1, 3.5.1.38, 3.5.5.4 | k141_77_80 or k141_7_6 | -
ASNN: L-asparaginase | L-Asparagine + H2O => L-Aspartate + Ammonium | cytosol | 3.5.1.1, 3.5.1.38, 3.5.5.4 | k141_33_15 or k141_77_80 or k141_7_6 | -
ASNS1: Asparagine synthase (glutamine-hydrolysing) | L-Aspartate + ATP + L-Glutamine + H2O => AMP + L-Asparagine + L-Glutamate + H+ + Diphosphate | cytosol | 6.3.5.4 | k141_33_15 or k141_77_108 | -
ASNS2: Asparagine synthetase | L-Aspartate + ATP + Ammonium => AMP + L-Asparagine + H+ + Diphosphate | cytosol | 6.3.1.1, 6.3.5.4 | k141_77_108 or k141_7_6 or k141_93_196 | -
ASPO1: L-aspartate oxidase | L-Aspartate + H2O + O2 => Hydrogen peroxide + Ammonium + Oxaloacetate | cytosol | 1.4.3.16, 1.4.3.2 | k141_95_89 | -
ASPT: L-aspartase | L-Aspartate => Fumarate + Ammonium | cytosol | 4.3.1.1 | k141_7_4 | -

Genes: k141_34_38, k141_4_258, k141_55_155, k141_85_365, k141_89_6, k141_33_15, k141_77_80, k141_7_6, k141_77_108, k141_93_196, k141_95_89, k141_7_4, k141_77_343